Tryptophan metabolism in Bifidobacterium animalis subsp lactis BS 01
Subsystem of AGORA2 Bifidobacterium animalis subsp lactis BS 01, a genome-scale metabolic model of Bifidobacterium animalis subsp lactis BS 01, version 2.01. It holds 13 reactions and 14 genes.

1. 5-Hydroxy-L-Tryptophan Decarboxy-Lyase (5HLTDL), EC 4.1.1.28
   5-hydroxy-L-tryptophan + H+ -> CO2 + Serotonin  (cytosol)
   Genes: FEM_RS00555 or WP_004219341.1

2. 5-Hydroxykynurenamine Decarboxy-Lyase (5HXKYNDCL), EC 4.1.1.28
   5-hydroxykynurenine + H+ -> 5-Hydroxykynurenamine + CO2  (cytosol)
   Genes: WP_004219341.1 or FEM_RS00555

3. anthranilate synthase (ANS), EC 4.1.3.27
   chorismate + L-glutamine -> anthranilate + L-glutamate + H+ + Pyruvate  (cytosol)
   Genes: 911598.3.126_2.peg or 911598.3.835_1.peg

4. anthranilate phosphoribosyltransferase (ANPRT), EC 2.4.2.18
   anthranilate + 5-Phospho-alpha-D-ribose 1-diphosphate -> Diphosphate + N-(5-Phospho-D-ribosyl)anthranilate  (cytosol)
   Genes: 911598.3.1151_5.peg

5. phosphoribosylanthranilate isomerase (PRAI), EC 5.3.1.24
   N-(5-Phospho-D-ribosyl)anthranilate <-> 1-(2-Carboxyphenylamino)-1-deoxy-D-ribulose 5-phosphate  (cytosol)
   Genes: 911598.3.1271_7.peg

6. indole-3-glycerol-phosphate synthase (IGPS), EC 4.1.1.48
   1-(2-Carboxyphenylamino)-1-deoxy-D-ribulose 5-phosphate + H+ -> C-(3-Indolyl)-glycerol 3-phosphate + CO2 + H2O  (cytosol)
   Genes: 911598.3.839_9_11.peg

7. tryptophan synthase (indoleglycerol phosphate) (TRPS1), EC 4.2.1.20
   C-(3-Indolyl)-glycerol 3-phosphate + L-serine -> Glyceraldehyde 3-phosphate + H2O + L-tryptophan  (cytosol)
   Genes: 911598.3.839_9_11.peg or 911598.3.840_10.peg

8. (1S,2R)-1-C-(indol-3-yl)glycerol 3-phosphate (TRPS3r), EC 4.2.1.20
   C-(3-Indolyl)-glycerol 3-phosphate <-> Glyceraldehyde 3-phosphate + Indole  (cytosol)
   Genes: FEM_RS04105 and FEM_RS04100

9. tryptophan synthase (indole) (TRPS2), EC 4.2.1.122, 4.2.1.20
   Indole + L-serine -> H2O + L-tryptophan  (cytosol)
   Genes: FEM_RS04105 and FEM_RS04100

10. L-Tryptophan Decarboxy-Lyase (LTDCL), EC 4.1.1.28
   H+ + L-tryptophan -> CO2 + Tryptamine  (cytosol)
   Genes: WP_004219341.1 or FEM_RS00555

11. anthranilate synthase 2 (ANS2), EC 4.1.3.27
   chorismate + Ammonium -> anthranilate + H2O + H+ + Pyruvate  (cytosol)
   Genes: FEM_RS00620 and FEM_RS04085

12. 5-(2-Formylethyl)-4,6-dihydroxypicolinate: NADP+ Oxidoreductase (FEDHPNTOR)
   5-(beta-Formylethyl)-4,6-dihydroxypicolinate + H2O + NADP+ <-> 5-(beta-Carboxyethyl)-4,6-dihydroxypicolinate + 2 H+ + NADPH  (cytosol)
   Genes: FEM_RS01280 or WP_004218522.1

13. 5-(2-Formylethyl)-4,6-dihydroxypicolinate: NAD+ Oxidoreductase (FEDHPOR)
   5-(beta-Formylethyl)-4,6-dihydroxypicolinate + H2O + NAD+ <-> 5-(beta-Carboxyethyl)-4,6-dihydroxypicolinate + 2 H+ + NADH  (cytosol)
   Genes: WP_004218522.1 or FEM_RS01280

Genes: FEM_RS00555, WP_004219341.1, 911598.3.1151_5.peg, 911598.3.126_2.peg, 911598.3.835_1.peg, FEM_RS00620, FEM_RS04085, FEM_RS01280, WP_004218522.1, 911598.3.839_9_11.peg, 911598.3.1271_7.peg, 911598.3.840_10.peg, FEM_RS04105, FEM_RS04100